Phospholipid biosynthesis in Saccharomyces cerevisiae
Subsystem of Lahtvee2016 - Automatically generated model for S. cerevisiae - ref1 (BioModels MODEL1511100018), a genome-scale metabolic model of Saccharomyces cerevisiae. It holds 20 reactions.

1. Inositol-3-phosphate synthase, EC 5.5.1.4
   alpha-D-glucose 6-phosphate → 1D-myo-inositol 3-phosphate  (cytosol)

2. Inositol monophosphatase 1, EC 3.1.3.25
   1D-myo-inositol 3-phosphate + H2O → myo-inositol + phosphate  (cytosol)

3. CDP-diacylglycerol--inositol 3-phosphatidyltransferase, EC 2.7.8.11
   myo-inositol + CDP-diacylglycerol → CMP + 1-phosphatidyl-1D-myo-inositols  (cytosol)

4. Phosphatidylinositol 4-kinase STT4, EC 2.7.1.67
   ATP + 1-phosphatidyl-1D-myo-inositols → ADP + 1-phosphatidyl-1D-myo-inositol 4-phosphates  (cytosol)

5. Inositol-1,4,5-trisphosphate 5-phosphatase 3, EC 3.1.3.36
   H2O + 1-phosphatidyl-1D-myo-inositol 4-phosphates → phosphate + 1-phosphatidyl-1D-myo-inositols  (cytosol)

6. Phosphatidylinositol 3-kinase VPS34, EC 2.7.1.137
   ATP + 1-phosphatidyl-1D-myo-inositols → ADP + 1-phosphatidyl-1D-myo-inositol 3-phosphates  (cytosol)

7. Inositol-1,4,5-trisphosphate 5-phosphatase 3, EC 3.1.3.36
   H2O + 1-phosphatidyl-1D-myo-inositol 3-phosphates → phosphate + 1-phosphatidyl-1D-myo-inositols  (cytosol)

8. Probable phosphatidylinositol-4-phosphate 5-kinase MSS4, EC 2.7.1.68
   ATP + 1-phosphatidyl-1D-myo-inositol 4-phosphates → ADP + 1-phosphatidyl-1D-myo-inositol 4,5-bisphosphates  (cytosol)

9. Inositol-1,4,5-trisphosphate 5-phosphatase 3, EC 3.1.3.36
   H2O + 1-phosphatidyl-1D-myo-inositol 4,5-bisphosphates → phosphate + 1-phosphatidyl-1D-myo-inositol 4-phosphates  (cytosol)

10. Choline-phosphate cytidylyltransferase, EC 2.7.7.15
   choline phosphate + CTP → CDP-choline + diphosphate  (cytosol)

11. Cholinephosphotransferase 1, EC 2.7.8.2
   CDP-choline + diglycerides → CMP + phosphatidylcholines  (cytosol)

12. Probable 1-acyl-sn-glycerol-3-phosphate acyltransferase, EC 2.3.1.51
   acyl-sn-glycerol 3-phosphates + acyl CoAs → CoA + phosphatidate  (cytosol)

13. Phosphatidate cytidylyltransferase, EC 2.7.7.41
   CTP + phosphatidate ⇌ diphosphate + CDP-diacylglycerol  (cytosol)

14. CDP-diacylglycerol--serine O-phosphatidyltransferase, EC 2.7.8.8
   L-serine + CDP-diacylglycerol ⇌ CMP + phosphatidylserine  (cytosol)

15. Phosphatidylserine decarboxylase proenzyme 2, EC 4.1.1.65
   phosphatidylserine → CO2 + phosphatidylethanolamines  (cytosol)

16. Phosphatidylethanolamine N-methyltransferase, EC 2.1.1.17
   S-adenosyl-L-methionine + phosphatidylethanolamines → S-adenosyl-L-homocysteine + phosphatidyl-N-methylethanolamine  (cytosol)

17. Methylene-fatty-acyl-phospholipid synthase, EC 2.1.1.16
   S-adenosyl-L-methionine + phosphatidyl-N-methylethanolamine → S-adenosyl-L-homocysteine + phosphatidyl-N-dimethylethanolamine  (cytosol)

18. Methylene-fatty-acyl-phospholipid synthase, EC 2.1.1.16
   S-adenosyl-L-methionine + phosphatidyl-N-dimethylethanolamine → S-adenosyl-L-homocysteine + phosphatidylcholines  (cytosol)

19. Choline/ethanolaminephosphotransferase 1, EC 2.7.8.1
   CDP-ethanolamine + diglycerides ⇌ CMP + phosphatidylethanolamines  (cytosol)

20. Diacylglycerol pyrophosphate phosphatase 1, EC 3.1.3.-
   H2O + phosphatidate → phosphate + diglycerides  (cytosol)